Cardiolipin Biosynthesis CL(8:0/16:0/i-20:0/21:0) (SMP0684581)

Organism: Rattus norvegicus
Category: Metabolite Pathway / Metabolic
Propagated by homology from SMP0234597

Description:
Cardiolipin (CL) is an important component of the inner mitochondrial membrane where it constitutes about 20% of the total lipid composition. It is essential for the optimal function of numerous enzymes that are involved in mitochondrial energy metabolism (Wikipedia). Cardiolipin biosynthesis occurs mainly in the mitochondria, but there also exists an alternative synthesis route for CDP-diacylglycerol that takes place in the endoplasmic reticulum. This second route may supplement this pathway. All membrane-localized enzymes are coloured dark green in the image. First, dihydroxyacetone phosphate (or glycerone phosphate) from glycolysis is used by the cytosolic enzyme glycerol-3-phosphate dehydrogenase [NAD(+)] to synthesize sn-glycerol 3-phosphate. Second, the mitochondrial outer membrane enzyme glycerol-3-phosphate acyltransferase esterifies an acyl-group to the sn-1 position of sn-glycerol 3-phosphate to form 1-acyl-sn-glycerol 3-phosphate (lysophosphatidic acid or LPA). Third, the enzyme 1-acyl-sn-glycerol-3-phosphate acyltransferase converts LPA into phosphatidic acid (PA or 1,2-diacyl-sn-glycerol 3-phosphate) by esterifying an acyl-group to the sn-2 position of the glycerol backbone. PA is then transferred to the inner mitochondrial membrane to continue cardiolipin synthesis. Fourth, magnesium-dependent phosphatidate cytidylyltransferase catalyzes the conversion of PA into CDP-diacylglycerol. Fifth, CDP-diacylglycerol--glycerol-3-phosphate 3-phosphatidyltransferase synthesizes phosphatidylglycerophosphate (PGP). Sixth, phosphatidylglycerophosphatase and protein-tyrosine phosphatase dephosphorylates PGP to form phosphatidylglycerol (PG). Last, cardiolipin synthase catalyzes the synthesis of cardiolipin by transferring a phosphatidyl group from a second CDP-diacylglycerol to PG. It requires a divalent metal cation cofactor.

References:
PMID 15057822, PMID 22673903, PMID 15489334, PMID 15632090